One subsystem of KBase model GCF_000026745.1, a genome-scale metabolic model of Streptococcus suis BM407: 45 reactions and 9 genes.
The model file names no subsystems; reactions are grouped by the subsystem or pathway that their identifiers have in BiGG, VMH, KEGG or MetaCyc, so a group may be only a fragment of its pathway.

1. diacylglycerol kinase (n-C14:1), EC 2.7.1.107
   ATP + 1,2-Diacyl-sn-glycerol ditetradec-7-enoyl ⇌ ADP + 1,2-ditetradec-7-enoyl-sn-glycerol 3-phosphate  (cytosol)
   Genes: SSUBM407_RS03085 [SSUBM407_0563]

2. CDP-diacylglycerol synthetase (n-C14:1), EC 2.7.7.41
   CTP + 1,2-ditetradec-7-enoyl-sn-glycerol 3-phosphate ⇌ PPi + H+ + CDP-1,2-ditetradec-7-enoylglycerol  (cytosol)
   Genes: SSUBM407_RS09400 [SSUBM407_1825]

3. Phosphatidylglycerol synthase (n-C14:1), EC 2.7.8.5
   Glycerol-3-phosphate + CDP-1,2-ditetradec-7-enoylglycerol ⇌ CMP + Phosphatidylglycerophosphate ditetradec-7-enoyl  (cytosol)
   Genes: pgsA [SSUBM407_2019]

4. Glycerophosphodiester phosphodiesterase (Glycerophosphoglycerol), EC 3.1.4.46
   H2O + Glycerophosphoglycerol → H+ + Glycerol-3-phosphate + Glycerol  (cytosol)
   Genes: SSUBM407_RS01025 [SSUBM407_0177]

5. sn-Glycerol-3-phosphate:oxygen 2-oxidoreductase, EC 1.1.3.21
   O2 + Glycerol-3-phosphate → H2O2 + Glycerone-phosphate  (cytosol)
   Genes: glpO [SSUBM407_1155]

6. sn-Glycerol-3-phosphate:NADP+ 2-oxidoreductase, EC 1.1.1.94
   NADP + Glycerol-3-phosphate ⇌ NADPH + H+ + Glycerone-phosphate  (cytosol)
   Genes: SSUBM407_RS09765 [SSUBM407_1897]

7. sn-Glycerol-3-phosphate:NAD+ 2-oxidoreductase, EC 1.1.1.8, 1.1.1.94
   NAD + Glycerol-3-phosphate ⇌ NADH + H+ + Glycerone-phosphate  (cytosol)
   Genes: SSUBM407_RS09765 [SSUBM407_1897]

8. glycerol-3-phosphate acyltransferase (C18:0), EC 2.3.1.15
   H+ + Glycerol-3-phosphate + Octadecanoyl-ACP → ACP + 1-octadecanoyl-sn-glycerol 3-phosphate  (cytosol)
   Genes: plsY [SSUBM407_1124] and plsX [SSUBM407_0023]

9. 1-octadecanoyl-sn-glycerol 3-phosphate O-acyltransferase (n-C18:0), EC 2.3.1.51
   2 H+ + Octadecanoyl-ACP + 1-octadecanoyl-sn-glycerol 3-phosphate → ACP + 1,2-dioctadecanoyl-sn-glycerol 3-phosphate  (cytosol)
   Genes: SSUBM407_RS06400 [SSUBM407_1215]

10. CDP-diacylglycerol synthetase (n-C18:0), EC 2.7.7.41
   CTP + 1,2-dioctadecanoyl-sn-glycerol 3-phosphate ⇌ PPi + H+ + CDP-1,2-dioctadecanoylglycerol  (cytosol)
   Genes: SSUBM407_RS09400 [SSUBM407_1825]

11. Phosphatidylglycerol synthase (n-C18:0), EC 2.7.8.5
   Glycerol-3-phosphate + CDP-1,2-dioctadecanoylglycerol ⇌ CMP + Phosphatidylglycerophosphate dioctadecanoyl  (cytosol)
   Genes: pgsA [SSUBM407_2019]

12. phosphatidylglycerol phosphate phosphatase (n-C18:0), EC 3.1.3.27
   H2O + Phosphatidylglycerophosphate dioctadecanoyl → Phosphate + H+ + Phosphatidylglycerol dioctadecanoyl  (cytosol)

13. Phosphatidylserine syntase (n-C18:0), EC 2.7.8.8
   L-Serine + CDP-1,2-dioctadecanoylglycerol → CMP + 2 H+ + phosphatidylserine dioctadecanoyl  (cytosol)

14. Phosphatidylserine decarboxylase (n-C18:0), EC 4.1.1.65
   2 H+ + phosphatidylserine dioctadecanoyl → CO2 + phosphatidylethanolamine dioctadecanoyl  (cytosol)

15. diacylglycerol kinase (n-C18:0), EC 2.7.1.107
   ATP + 1,2-Diacyl-sn-glycerol dioctadecanoyl ⇌ ADP + 1,2-dioctadecanoyl-sn-glycerol 3-phosphate  (cytosol)
   Genes: SSUBM407_RS03085 [SSUBM407_0563]

16. Phosphatidylglycerol synthase (n-C16:0), EC 2.7.8.5
   Glycerol-3-phosphate + CDP-1,2-dihexadecanoylglycerol ⇌ CMP + Phosphatidylglycerophosphate dihexadecanoyl  (cytosol)
   Genes: pgsA [SSUBM407_2019]

17. Phosphatidylglycerol synthase (n-C18:1), EC 2.7.8.5
   Glycerol-3-phosphate + CDP-1,2-dioctadec-11-enoylglycerol ⇌ CMP + Phosphatidylglycerophosphate dioctadec-11-enoyl  (cytosol)
   Genes: pgsA [SSUBM407_2019]

18. glycerol-3-phosphate acyltransferase (C12:0), EC 2.3.1.15
   Glycerol-3-phosphate + Dodecanoyl-ACP → ACP + 1-dodecanoyl-sn-glycerol 3-phosphate  (cytosol)
   Genes: plsY [SSUBM407_1124] and plsX [SSUBM407_0023]

19. 1-tetradecanoyl-sn-glycerol 3-phosphate O-acyltransferase (n-C12:0), EC 2.3.1.51
   H+ + Dodecanoyl-ACP + 1-dodecanoyl-sn-glycerol 3-phosphate → ACP + 1,2-didodecanoyl-sn-glycerol 3-phosphate  (cytosol)
   Genes: SSUBM407_RS06400 [SSUBM407_1215]

20. CDP-diacylglycerol synthetase (n-C12:0), EC 2.7.7.41
   CTP + 1,2-didodecanoyl-sn-glycerol 3-phosphate ⇌ PPi + H+ + CDP-1,2-didodecanoylglycerol  (cytosol)
   Genes: SSUBM407_RS09400 [SSUBM407_1825]

21. Phosphatidylglycerol synthase (n-C12:0), EC 2.7.8.5
   Glycerol-3-phosphate + CDP-1,2-didodecanoylglycerol ⇌ CMP + Phosphatidylglycerophosphate didodecanoyl  (cytosol)
   Genes: pgsA [SSUBM407_2019]

22. diacylglycerol kinase (n-C12:0), EC 2.7.1.107
   ATP + 1,2-Diacyl-sn-glycerol didodecanoyl ⇌ ADP + 1,2-didodecanoyl-sn-glycerol 3-phosphate  (cytosol)
   Genes: SSUBM407_RS03085 [SSUBM407_0563]

23. glycerol-3-phosphate acyltransferase (C14:0), EC 2.3.1.15
   Glycerol-3-phosphate + Myristoyl-ACP → ACP + 1-tetradecanoyl-sn-glycerol 3-phosphate  (cytosol)
   Genes: plsY [SSUBM407_1124] and plsX [SSUBM407_0023]

24. 1-tetradecanoyl-sn-glycerol 3-phosphate O-acyltransferase (n-C14:0), EC 2.3.1.51
   H+ + Myristoyl-ACP + 1-tetradecanoyl-sn-glycerol 3-phosphate → ACP + 1,2-ditetradecanoyl-sn-glycerol 3-phosphate  (cytosol)
   Genes: SSUBM407_RS06400 [SSUBM407_1215]

25. CDP-diacylglycerol synthetase (n-C14:0), EC 2.7.7.41
   CTP + 1,2-ditetradecanoyl-sn-glycerol 3-phosphate ⇌ PPi + H+ + CDP-1,2-ditetradecanoylglycerol  (cytosol)
   Genes: SSUBM407_RS09400 [SSUBM407_1825]

26. Phosphatidylglycerol synthase (n-C14:0), EC 2.7.8.5
   Glycerol-3-phosphate + CDP-1,2-ditetradecanoylglycerol ⇌ CMP + Phosphatidylglycerophosphate ditetradecanoyl  (cytosol)
   Genes: pgsA [SSUBM407_2019]

27. diacylglycerol kinase (n-C14:0), EC 2.7.1.107
   ATP + 1,2-Diacyl-sn-glycerol ditetradecanoyl ⇌ ADP + 1,2-ditetradecanoyl-sn-glycerol 3-phosphate  (cytosol)
   Genes: SSUBM407_RS03085 [SSUBM407_0563]

28. glycerol-3-phosphate acyltransferase (C18:1), EC 2.3.1.15
   2 H+ + Glycerol-3-phosphate + Octadecenoyl-ACP → ACP + 1-octadec-11-enoyl-sn-glycerol 3-phosphate  (cytosol)
   Genes: plsY [SSUBM407_1124] and plsX [SSUBM407_0023]

29. 1-octadec-7-enoyl-sn-glycerol 3-phosphate O-acyltransferase (n-C18:1), EC 2.3.1.51
   H+ + Octadecenoyl-ACP + 1-octadec-11-enoyl-sn-glycerol 3-phosphate → ACP + 1,2-dioctadec-11-enoyl-sn-glycerol 3-phosphate  (cytosol)
   Genes: SSUBM407_RS06400 [SSUBM407_1215]

30. diacylglycerol kinase (n-C18:1), EC 2.7.1.107
   ATP + 1,2-Diacyl-sn-glycerol dioctadec-11-enoyl ⇌ ADP + 1,2-dioctadec-11-enoyl-sn-glycerol 3-phosphate  (cytosol)
   Genes: SSUBM407_RS03085 [SSUBM407_0563]

31. CDP-diacylglycerol synthetase (n-C18:1), EC 2.7.7.41
   CTP + 1,2-dioctadec-11-enoyl-sn-glycerol 3-phosphate ⇌ PPi + H+ + CDP-1,2-dioctadec-11-enoylglycerol  (cytosol)
   Genes: SSUBM407_RS09400 [SSUBM407_1825]

32. glycerol-3-phosphate acyltransferase (C14:1), EC 2.3.1.15
   2 H+ + Glycerol-3-phosphate + Tetradecenoyl-ACP → ACP + 1-tetradec-7-enoyl-sn-glycerol 3-phosphate  (cytosol)
   Genes: plsY [SSUBM407_1124] and plsX [SSUBM407_0023]

33. 1-tetradec-7-enoyl-sn-glycerol 3-phosphate O-acyltransferase (n-C14:1), EC 2.3.1.51
   H+ + Tetradecenoyl-ACP + 1-tetradec-7-enoyl-sn-glycerol 3-phosphate → ACP + 1,2-ditetradec-7-enoyl-sn-glycerol 3-phosphate  (cytosol)
   Genes: SSUBM407_RS06400 [SSUBM407_1215]

34. glycerol-3-phosphate acyltransferase (C16:1), EC 2.3.1.15
   2 H+ + Glycerol-3-phosphate + Hexadecenoyl-ACP → ACP + 1-hexadec-9-enoyl-sn-glycerol 3-phosphate  (cytosol)
   Genes: plsY [SSUBM407_1124] and plsX [SSUBM407_0023]

35. 1-hexadec-7-enoyl-sn-glycerol 3-phosphate O-acyltransferase (n-C16:1), EC 2.3.1.51
   H+ + Hexadecenoyl-ACP + 1-hexadec-9-enoyl-sn-glycerol 3-phosphate → ACP + 1,2-dihexadec-9-enoyl-sn-glycerol 3-phosphate  (cytosol)
   Genes: SSUBM407_RS06400 [SSUBM407_1215]

36. CDP-diacylglycerol synthetase (n-C16:1), EC 2.7.7.41
   CTP + 1,2-dihexadec-9-enoyl-sn-glycerol 3-phosphate ⇌ PPi + H+ + CDP-1,2-dihexadec-9-enoylglycerol  (cytosol)
   Genes: SSUBM407_RS09400 [SSUBM407_1825]

37. Phosphatidylglycerol synthase (n-C16:1), EC 2.7.8.5
   Glycerol-3-phosphate + CDP-1,2-dihexadec-9-enoylglycerol ⇌ CMP + Phosphatidylglycerophosphate dihexadec-9-enoyl  (cytosol)
   Genes: pgsA [SSUBM407_2019]

38. diacylglycerol kinase (n-C16:1), EC 2.7.1.107
   ATP + 1,2-Diacyl-sn-glycerol dihexadec-9-enoyl ⇌ ADP + 1,2-dihexadec-9-enoyl-sn-glycerol 3-phosphate  (cytosol)
   Genes: SSUBM407_RS03085 [SSUBM407_0563]

39. glycerol-3-phosphate acyltransferase (C16:0), EC 2.3.1.15
   2 H+ + Glycerol-3-phosphate + Palmitoyl-ACP → ACP + 1-hexadecanoyl-sn-glycerol 3-phosphate  (cytosol)
   Genes: plsY [SSUBM407_1124] and plsX [SSUBM407_0023]

40. 1-hexadecanoyl-sn-glycerol 3-phosphate O-acyltransferase (n-C16:0), EC 2.3.1.51
   H+ + Palmitoyl-ACP + 1-hexadecanoyl-sn-glycerol 3-phosphate → ACP + 1,2-dihexadecanoyl-sn-glycerol 3-phosphate  (cytosol)
   Genes: SSUBM407_RS06400 [SSUBM407_1215]

41. diacylglycerol kinase (n-C16:0), EC 2.7.1.107
   ATP + 1,2-Diacyl-sn-glycerol dihexadecanoyl ⇌ ADP + 1,2-dihexadecanoyl-sn-glycerol 3-phosphate  (cytosol)
   Genes: SSUBM407_RS03085 [SSUBM407_0563]

42. CDP-diacylglycerol synthetase (n-C16:0), EC 2.7.7.41
   CTP + 1,2-dihexadecanoyl-sn-glycerol 3-phosphate ⇌ PPi + H+ + CDP-1,2-dihexadecanoylglycerol  (cytosol)
   Genes: SSUBM407_RS09400 [SSUBM407_1825]

43. CTP:sn-glycerol-3-phosphate cytidylyltransferase, EC 2.7.7.39
   CTP + Glycerol-3-phosphate → PPi + CDPglycerol  (cytosol)

44. sn-Glycero-3-phosphocholine glycerophosphohydrolase, EC 3.1.4.2, 3.1.4.46
   H2O + Glycerophosphocholine → H+ + Glycerol-3-phosphate + Choline  (cytosol)
   Genes: SSUBM407_RS01025 [SSUBM407_0177]

45. sn-Glycero-3-phosphoethanolamine glycerophosphohydrolase, EC 3.1.4.2, 3.1.4.46
   H2O + Glycerophosphoethanolamine → H+ + Glycerol-3-phosphate + Aminoethanol  (cytosol)
   Genes: SSUBM407_RS01025 [SSUBM407_0177]

Genes: SSUBM407_RS06400, SSUBM407_RS03085, SSUBM407_RS09400, SSUBM407_RS01025, glpO, SSUBM407_RS09765, plsY, plsX, pgsA

Subsystem: Glycerophospholipid metabolism